Path2Models BMID000000142082: Phenylalanine, tyrosine and tryptophan biosynthesis
Organism: Nocardia brasiliensis ATCC 700358
30 reactions and 29 genes.
The model assigns no subsystems; reactions are grouped by the KEGG pathway of their KEGG reaction, so a group may be only a fragment of its pathway. Arrows are two-way because the pipeline did not curate directions.

1. L-serine hydro-lyase [adding 1-C-(indol-3-yl)glycerol 3-phosphate; L-tryptophan and glyceraldehyde-3-phosphate-forming] (MNXR5139_i), EC 4.2.1.20
   H2O + D-glyceraldehyde 3-phosphate + L-tryptophan zwitterion ⇌ L-serine + (1S,2R)-1-C-(indol-3-yl)glycerol 3-phosphate(2-)  (intracellular)
   Genes: O3I_012415 or O3I_012420
   KEGG R02722

2. (1S,2R)-1-C-(indol-3-yl)glycerol 3-phosphate D-glyceraldehyde-3-phosphate-lyase (MNXR5141_i), EC 4.1.2.8, 4.2.1.20
   indole + D-glyceraldehyde 3-phosphate ⇌ (1S,2R)-1-C-(indol-3-yl)glycerol 3-phosphate(2-)  (intracellular)
   Genes: O3I_012420
   KEGG R02340

3. 1-(2-Carboxyphenylamino)-1-deoxy-D-ribulose-5-phosphate carboxy-lyase(cyclizing) (MNXR3091_i), EC 4.1.1.48
   H(+) + 1-(2-carboxylatophenylamino)-1-deoxy-D-ribulose 5-phosphate(3-) ⇌ CO(2) + H2O + (1S,2R)-1-C-(indol-3-yl)glycerol 3-phosphate(2-)  (intracellular)
   Genes: O3I_012410
   KEGG R03508

4. prephenate hydro-lyase (decarboxylating; phenylpyruvate-forming) (MNXR4404_i), EC 1.3.1.12, 4.2.1.51, 4.2.1.91
   H(+) + prephenate ⇌ CO(2) + H2O + keto-phenylpyruvate  (intracellular)
   Genes: O3I_027885 or O3I_000465
   KEGG R01373

5. L-arogenate hydro-lyase (decarboxylating; L-phenylalanine-forming) (MNXR8552_i), EC 4.2.1.51, 4.2.1.91
   H(+) + L-arogenate(1-) ⇌ CO(2) + H2O + L-phenylalanine  (intracellular)
   Genes: O3I_027885 or O3I_000465
   KEGG R00691

6. Prephenate:NAD+ oxidoreductase(decarboxylating) (MNXR4402_i), EC 1.3.1.12, 1.3.1.43, 1.3.1.52
   prephenate + NAD(+) ⇌ NADH(2-) + CO(2) + 3-(4-hydroxyphenyl)pyruvate  (intracellular)
   Genes: O3I_001060
   KEGG R01728

7. L-tyrosine:2-oxoglutarate aminotransferase (MNXR32524_i), EC 2.6.1.1, 2.6.1.5, 2.6.1.57, 2.6.1.9
   2-oxoglutarate + L-tyrosine zwitterion ⇌ 3-(4-hydroxyphenyl)pyruvate + L-glutamate  (intracellular)
   Genes: O3I_034065 or O3I_000975 or O3I_011000 or O3I_012320 or O3I_017180 or O3I_023635 or O3I_041050
   KEGG R00734

8. Prephenate:NADP+ oxidoreductase(decarboxylating) (MNXR4403_i), EC 1.3.1.13, 1.3.1.43
   CO(2) + 3-(4-hydroxyphenyl)pyruvate + NADPH ⇌ NADP(+) + prephenate  (intracellular)
   Genes: O3I_001060
   KEGG R01730

9. Shikimate:NADP+ 3-oxidoreductase (MNXR55917_i), EC 1.1.1.25, 1.1.1.282
   H(+) + NADPH + 3-Dehydroshikimate ⇌ NADP(+) + shikimate  (intracellular)
   Genes: O3I_028445
   KEGG R02413

10. ATP:shikimate 3-phosphotransferase (MNXR4842_i), EC 2.7.1.71
   H(+) + 3-phosphoshikimate + ADP ⇌ ATP + shikimate  (intracellular)
   Genes: O3I_028390
   KEGG R02412

11. Shikimate:pyrroloquinoline-quinone 3-oxidoreductase (MNXR59365_i), EC 1.1.5.8, 1.1.99.25
   3-Dehydroshikimate + pyrroloquinoline quinol(3-) ⇌ pyrroloquinoline quinone + shikimate  (intracellular)
   Genes: O3I_028445
   KEGG R02415

12. shikimate:NAD+ 3-oxidoreductase (MNXR56274_i), EC 1.1.1.-, 1.1.1.25, 1.1.1.282
   H(+) + NADH(2-) + 3-Dehydroshikimate ⇌ shikimate + NAD(+)  (intracellular)
   Genes: O3I_028445
   KEGG R06847

13. L-phenylalanine:NAD+ oxidoreductase (deaminating) (MNXR7121_i), EC 1.4.1.20, 1.4.1.9
   H2O + NAD(+) + L-phenylalanine ⇌ H(+) + NADH(2-) + NH4(+) + keto-phenylpyruvate  (intracellular)
   Genes: O3I_000975 or O3I_011000 or O3I_012320 or O3I_017180 or O3I_023635 or O3I_034065 or O3I_041050
   KEGG R00688

14. chorismate pyruvate-lyase (amino-accepting; anthranilate-forming) (MNXR729_i), EC 4.1.3.27
   H(+) + anthranilate + H2O + pyruvate ⇌ NH4(+) + chorismate(2-)  (intracellular)
   Genes: O3I_012400
   KEGG R00985

15. 5-O-(1-Carboxyvinyl)-3-phosphoshikimate phosphate-lyase (chorismate-forming) (MNXR1160_i), EC 4.2.3.5
   chorismate(2-) + phosphate ⇌ 5-O-(1-carboxylatovinyl)-3-phosphonatoshikimate  (intracellular)
   Genes: O3I_028385
   KEGG R01714

16. Phosphoenolpyruvate:3-phosphoshikimate 5-O-(1-carboxyvinyl)-transferase (MNXR4464_i), EC 2.5.1.19
   3-phosphoshikimate + phosphoenolpyruvate ⇌ 5-O-(1-carboxylatovinyl)-3-phosphonatoshikimate + phosphate  (intracellular)
   Genes: O3I_034985
   KEGG R03460

17. Chorismate pyruvate-lyase (amino-accepting) (MNXR32743_i), EC 4.1.3.27
   H(+) + anthranilate + pyruvate + L-glutamate ⇌ chorismate(2-) + L-glutamine zwitterion  (intracellular)
   Genes: O3I_012400
   KEGG R00986

18. Chorismate pyruvatemutase (MNXR1159_i), EC 5.4.99.5
   chorismate(2-) ⇌ prephenate  (intracellular)
   Genes: O3I_000260 or O3I_037710
   KEGG R01715

19. L-Phenylalanine:oxygen oxidoreductase (deaminating) (MNXR10200_i), EC 1.4.3.2
   H2O + dioxygen + L-phenylalanine ⇌ NH4(+) + keto-phenylpyruvate + hydrogen peroxide  (intracellular)
   Genes: O3I_000975 or O3I_011000 or O3I_012320 or O3I_017180 or O3I_023635 or O3I_034065 or O3I_041050
   KEGG R00689

20. L-Tyrosine:oxygen oxidoreductase (deaminating) (MNXR14134_i), EC 1.4.3.2
   H(+) + H2O + dioxygen + L-tyrosine zwitterion ⇌ H(+) + NH4(+) + 3-(4-hydroxyphenyl)pyruvate + hydrogen peroxide  (intracellular)
   Genes: O3I_000975 or O3I_011000 or O3I_012320 or O3I_017180 or O3I_023635 or O3I_034065 or O3I_041050
   KEGG R00729

21. L-tyrosine:pyruvate aminotransferase (MNXR18726_i), EC 2.6.1.58
   pyruvate + L-tyrosine zwitterion ⇌ 3-(4-hydroxyphenyl)pyruvate + L-alanine zwitterion  (intracellular)
   Genes: O3I_000975 or O3I_011000 or O3I_012320 or O3I_017180 or O3I_023635 or O3I_034065 or O3I_041050
   KEGG R09254

22. L-phenylalanine:pyruvate aminotransferase (MNXR8072_i), EC 2.6.1.58
   pyruvate + L-phenylalanine ⇌ keto-phenylpyruvate + L-alanine zwitterion  (intracellular)
   Genes: O3I_000975 or O3I_011000 or O3I_012320 or O3I_017180 or O3I_023635 or O3I_034065 or O3I_041050
   KEGG R00692

23. L-Phenylalanine:2-oxoglutarate aminotransferase (MNXR32168_i), EC 2.6.1.1, 2.6.1.24, 2.6.1.42, 2.6.1.5, 2.6.1.57, 2.6.1.58, 2.6.1.60, 2.6.1.7, 2.6.1.9
   2-oxoglutarate + L-phenylalanine ⇌ keto-phenylpyruvate + L-glutamate  (intracellular)
   Genes: O3I_000975 or O3I_011000 or O3I_012320 or O3I_017180 or O3I_023635 or O3I_041050 or O3I_034065
   KEGG R00694

24. L-Phenylalanine,tetrahydrobiopterin:oxygen oxidoreductase (4-hydroxylating) (MNXR4243_i), EC 1.14.16.1
   5,6,7,8-tetrahydrobiopterin + dioxygen + L-phenylalanine ⇌ H2O + D-erythro-7,8-dihydrobiopterin + L-tyrosine zwitterion  (intracellular)
   Genes: O3I_005335
   KEGG R01795

25. L-serine hydro-lyase (adding indole; L-tryptophan-forming) (MNXR5140_i), EC 4.2.1.122, 4.2.1.20
   H2O + L-tryptophan zwitterion ⇌ indole + L-serine  (intracellular)
   Genes: O3I_012415 or O3I_012420
   KEGG R00674

26. Phosphoenolpyruvate:D-erythrose-4-phosphate C-(1-carboxyvinyl)transferase (phosphate hydrolysing, 2-carboxy-2-oxoethyl-forming) (MNXR1486_i), EC 2.5.1.54, 4.1.2.15
   H2O + D-erythrose 4-phosphate(2-) + phosphoenolpyruvate ⇌ 7-phospho-2-dehydro-3-deoxy-D-arabino-heptonate + phosphate  (intracellular)
   Genes: O3I_003510 or O3I_007900 or O3I_011520 or O3I_033225
   KEGG R01826

27. 2-Dehydro-3-deoxy-D-arabino-heptonate 7-phosphate phosphate-lyase (cyclyzing) (MNXR1594_i), EC 4.2.3.4, 4.6.1.3
   (-)-3-dehydroquinate + phosphate ⇌ 7-phospho-2-dehydro-3-deoxy-D-arabino-heptonate  (intracellular)
   Genes: O3I_028395
   KEGG R03083

28. N-(5-Phospho-D-ribosyl)anthranilate:pyrophosphate phosphoribosyl-transferase (MNXR55047_i), EC 2.4.2.18
   anthranilate + 5-phosphoribosyl diphosphate ⇌ diphosphate(3-) + N-(5-phosphonato-beta-D-ribosyl)anthranilate  (intracellular)
   Genes: O3I_011485
   KEGG R01073

29. N-(5-Phospho-beta-D-ribosyl)anthranilate ketol-isomerase (MNXR4422_i), EC 5.3.1.24
   N-(5-phosphonato-beta-D-ribosyl)anthranilate ⇌ 1-(2-carboxylatophenylamino)-1-deoxy-D-ribulose 5-phosphate(3-)  (intracellular)
   Genes: O3I_012345
   KEGG R03509

30. 3-Dehydroquinate hydro-lyase (MNXR55233_i), EC 4.2.1.10
   H2O + 3-Dehydroshikimate ⇌ (-)-3-dehydroquinate  (intracellular)
   Genes: O3I_040900
   KEGG R03084